pair10_40-400GAP (csiro/PLUM): Valine, leucine, and isoleucine metabolism
Organism: Pseudomonas aeruginosa PAO1
18 reactions and 22 genes.
The model file names no subsystems; reactions are grouped by the subsystem or pathway that their identifiers have in BiGG, VMH, KEGG or MetaCyc, so a group may be only a fragment of its pathway.

1. acetolactate synthase (Also catalyzes ACHBS) (ACLS), EC 2.2.1.6
   H+ + 2 Pyruvate → (S)-2-Acetolactate + CO2  (cytosol)
   Genes: ilvH [PA4695] and ilvI [PA4696]

2. isovaleryl-coA dehydrogenase (ACOAD8)
   FAD + Isovaleryl-CoA → 3-Methylbut-2-enoyl-CoA + FADH2  (cytosol)
   Genes: liuA [PA2015]

3. dihydroxy-acid dehydratase (2,3-dihydroxy-3-methylbutanoate) (DHAD1), EC 4.2.1.9
   (R)-2,3-Dihydroxy-3-methylbutanoate → 3-Methyl-2-oxobutanoate + H2O  (cytosol)
   Genes: ilvD [PA0353]

4. 2-isopropylmalate synthase (IPPS), EC 2.3.3.13
   3-Methyl-2-oxobutanoate + Acetyl-CoA + H2O → 3-Carboxy-3-hydroxy-4-methylpentanoate + CoA + H+  (cytosol)
   Genes: PA1217 or leuA [PA3792]

5. 2-isopropylmalate hydratase (IPPMIb), EC 4.2.1.33
   2-Isopropylmaleate + H2O ⇌ 3-Carboxy-3-hydroxy-4-methylpentanoate  (cytosol)
   Genes: leuC [PA3121] and leuD [PA3120]

6. valine dehydrogenase (VALDHr), EC 1.4.1.23, 1.4.1.9
   H2O + NAD+ + L-Valine ⇌ 3-Methyl-2-oxobutanoate + H+ + NADH + Ammonium  (cytosol)
   Genes: ldh [PA3418]

7. valine transaminase (VALTA), EC 2.6.1.42, 2.6.1.6
   2-Oxoglutarate + L-Valine ⇌ 3-Methyl-2-oxobutanoate + L-Glutamate  (cytosol)
   Genes: ilvE [PA5013]

8. isoleucine transaminase (ILETA), EC 2.6.1.42
   2-Oxoglutarate + L-Isoleucine ⇌ (S)-3-Methyl-2-oxopentanoate + L-Glutamate  (cytosol)
   Genes: ilvE [PA5013]

9. leucine transaminase (LEUTA), EC 2.6.1.42, 2.6.1.6, 2.6.1.67
   2-Oxoglutarate + L-Leucine ⇌ 4-Methyl-2-oxopentanoate + L-Glutamate  (cytosol)
   Genes: ilvE [PA5013]

10. leucine transaminase (irreversible) (LEUTAi), EC 2.6.1.42, 2.6.1.6, 2.6.1.67
   4-Methyl-2-oxopentanoate + L-Glutamate → 2-Oxoglutarate + L-Leucine  (cytosol)
   Genes: phhC [PA0870] or PA3139 or ilvE [PA5013]

11. L-leucine dehydrogenase (LLEUDr), EC 1.4.1.9
   H2O + L-Leucine + NAD+ ⇌ 4-Methyl-2-oxopentanoate + H+ + NADH + Ammonium  (cytosol)
   Genes: ldh [PA3418]

12. L-leucine dehydrogenase (LLEUD)
   4-Methyl-2-oxopentanoate + H+ + NADH + Ammonium → H2O + L-Leucine + NAD+  (cytosol)
   Genes: ldh [PA3418]

13. 3-isopropylmalate dehydratase (IPPMIa), EC 4.2.1.33
   3-Carboxy-2-hydroxy-4-methylpentanoate ⇌ 2-Isopropylmaleate + H2O  (cytosol)
   Genes: leuC [PA3121] and leuD [PA3120]

14. methylglutaconyl-CoA hydratase (MGCOAH)
   3-Methylglutaconyl-CoA + H2O ⇌ Hydroxymethylglutaryl-CoA  (cytosol)
   Genes: liuC [PA2013]

15. methylmalonate-semialdehyde dehydrogenase (MMSAD1), EC 1.2.1.27
   2-Methyl-3-oxopropanoate + CoA + NAD+ → CO2 + NADH + Propanoyl-CoA  (cytosol)
   Genes: mmsA [PA3570] or PA0130 or PA0747

16. 3-oxoacid CoA-transferase (Succinyl-CoA: acetoacetate) (OCOAT1r)
   Acetoacetate + Succinyl-CoA ⇌ Acetoacetyl-CoA + Succinate  (cytosol)
   Genes: dhcA [PA1999]

17. L-threonine deaminase (THRD_L), EC 4.3.1.19
   L-Threonine → 2-Oxobutanoate + Ammonium  (cytosol)
   Genes: sdaB [PA5379] or sdaA [PA2443] or ilvA1 [PA0331] or (PA2683 and PA2683) or ilvA2 [PA1326] or ilvA1 [PA0331] or ilvA2 [PA1326]

18. 2-aceto-2-hydroxybutanoate synthase (ACHBS), EC 2.2.1.6
   2-Oxobutanoate + H+ + Pyruvate → (S)-2-Aceto-2-hydroxybutanoate + CO2  (cytosol)
   Genes: ilvH [PA4695] and ilvI [PA4696]